Lactobacillus parabuchneri DSM 5707 = NBRC 107865 (Tjmoutinho/Lactobacillus): Geraniol degradation
Organism: Lentilactobacillus parabuchneri DSM 5707 = NBRC 107865
4 reactions and 4 genes.
The model file names no subsystems; reactions are grouped by the subsystem or pathway that their identifiers have in BiGG, VMH, KEGG or MetaCyc, so a group may be only a fragment of its pathway.

1. rxn07875, EC 1.2.1.-, 1.2.1.86
   H2O + NAD + Geranial <=> NADH + 2 H+ + Geranic acid  (cytosol)
   Genes: 1423784_._5_._peg_._1890

2. rxn07876, EC 1.2.1.-
   H2O + NAD + (R)-(+)-Citronellal <=> NADH + 2 H+ + Citronellate  (cytosol)
   Genes: 1423784_._5_._peg_._1890

3. rxn07885, EC 1.2.1.-
   H2O + NAD + (S)-(-)-Citronellal <=> NADH + 2 H+ + Citronellate  (cytosol)
   Genes: 1423784_._5_._peg_._1890

4. 3-hydroxy-5-methylhex-4-enoyl-CoA:NAD+ oxidoreductase, EC 1.1.1.35
   NAD + 3-Hydroxy-5-methylhex-4-enoyl-CoA <=> NADH + H+ + 5-Methyl-3-oxo-4-hexenoyl-CoA  (cytosol)
   Genes: 1423784_._5_._peg_._2380 or 1423784_._5_._peg_._384 or 1423784_._5_._peg_._532